Vibrio cholerae O395 (ModelSEED/ProjectNotebooks): Peptidoglycan biosynthesis
Organism: Vibrio cholerae O395
6 reactions and 4 genes.
The model file names no subsystems; reactions are grouped by the subsystem or pathway that their identifiers have in BiGG, VMH, KEGG or MetaCyc, so a group may be only a fragment of its pathway.

- Bactoprenyl diphosphate + H2O → H+ + Undecaprenylphosphate + Phosphate in the cytosol. Undecaprenyl-diphosphate phosphohydrolase (EC 3.6.1.27), encoded by peg_912.
- Undecaprenylphosphate + UDP-N-acetylmuramoyl-L-alanyl-D-glutamyl-6-carboxy-L-lysyl-D-alanyl- D-alanine ⇌ UMP + Undecaprenyl-diphospho-N-acetylmuramoyl-L-alanyl-D-glutamyl-meso-2-6-diaminopimeloyl-D-alanyl-D-alanine in the cytosol. UDPMurAc(oyl-L-Ala-D-gamma-Glu-L-Lys-D-Ala-D-Ala):undecaprenyl- (EC 2.7.8.13), encoded by peg_2586.
- Undecaprenylphosphate + UDPMurAc(oyl-L-Ala-D-gamma-Glu-L-Lys-D-Ala-D-Ala) ⇌ UMP + MurAc(oyl-L-Ala-D-gamma-Glu-L-Lys-D-Ala-D-Ala)-diphospho- undecaprenol in the cytosol. UDPMurAc(oyl-L-Ala-D-gamma-Glu-L-Lys-D-Ala-D-Ala):undecaprenyl- (EC 2.7.8.13), encoded by peg_2586.
- UDP-N-acetylglucosamine + MurAc(oyl-L-Ala-D-gamma-Glu-L-Lys-D-Ala-D-Ala)-diphospho- undecaprenol ⇌ UDP + Undecaprenyl-diphospho-N-acetylmuramoyl-(N-acetylglucosamine)-L-alanyl-gamma-D-glutamyl-L-lysyl-D-alanyl-D-alanine in the cytosol. UDP-N-acetylglucosamine-N-acetylmuramyl-(pentapeptide)pyrophosphoryl-undecaprenol N-acetylglucosamine transferase (EC 2.4.1.227), encoded by peg_2583.
- NH3 + Undecaprenyl-diphospho-N-acetylmuramoyl-(N-acetylglucosamine)-L-alanyl-gamma-D-glutamyl-L-lysyl-D-alanyl-D-alanine + ATP → H+ + Undecaprenyl-diphospho-N-acetylmuramoyl-(N-acetylglucosamine)-L-alanyl-D-isoglutaminyl-L-lysyl-D-alanyl-D-alanine + ADP + Phosphate in the cytosol. Undecaprenyl-diphospho-N-acetylmuramoyl-(N-acetylglucosamine)- (EC 6.3.5.-), encoded by peg_2893.
- UDP-N-acetylglucosamine + Undecaprenyl-diphospho-N-acetylmuramoyl-L-alanyl-D-glutamyl-meso-2-6-diaminopimeloyl-D-alanyl-D-alanine ⇌ UDP + Undecaprenyl-diphospho-N-acetylmuramoyl--N-acetylglucosamine-L-ala-D-glu-meso-2-6-diaminopimeloyl-D-ala-D-ala in the cytosol. UDP-N-acetylglucosamine-N-acetylmuramyl-(pentapeptide)pyrophosphoryl-undecaprenol N-acetylglucosamine transferase (EC 2.4.1.227), encoded by peg_2583.